Model Exported from COBRA Toolbox (CarolinSchulte/bacteroid-metabolism): genome-scale metabolic model of an organism or community that the file does not name
File bacteroid_GluOutTagged_ECM.xml in the GitHub repository CarolinSchulte/bacteroid-metabolism.

The model has 249 reactions, 222 metabolites and 315 genes. Metabolites by compartment: cytosol_0 205, extracellular_0 17.

Subsystems (reactions, genes):
- Central carbon metabolism: 44, 51
- Tryptophan, tyrosine, phenylalanine metabolism: 21, 28
- Sink reactions: 18, 0
- Glycine, serine, threonine metabolism: 17, 17
- Valine, leucine, isoleucine metabolism: 17, 10
- Arginine and proline metabolism: 16, 18
- Transport reactions: 13, 25
- Histidine metabolism: 11, 12
- Other: 11, 16
- Methionine, cysteine, homoserine metabolism: 10, 11
- Demand reactions: 10, 0
- Lysine metabolism: 9, 11
- PHB metabolism: 6, 11
- Oxidative phosphorylation: 5, 36
- Purine metabolism: 5, 4
- Lipid metabolism - saturated fatty acids: 5, 15
- Co-factor metabolism: 4, 4
- Polyphosphate: 4, 3
- GABA metabolism: 3, 6
- Glutamine, glutamate, aspartate, asparagine, arginine, proline metabolism: 3, 3
- Glutathione metabolism: 3, 3
- Glycogen metabolism: 3, 6
- Lipid metabolism - glycerolipids: 2, 6
- Nitrogen fixation: 2, 16
- Lipid metabolism - unsaturated fatty acids: 2, 10
- Alanine metabolism: 1, 1
- Reactions with no subsystem: 1, 2
- myo-inositol catabolism: 1, 6
- Pyrimidine metabolism: 1, 2
- Sink: 1, 0